Aphid Buchnera Hamiltonella multi-compartment model (na423/Aphid_symbiosis): Pyrimidine metabolism (UTP and CTP de novo biosynthesis)
Organism: an organism or community that the file does not name
10 reactions and 11 genes.

1. APBCBUC_UMPK, EC 2.7.4.14
   ATP + UMP ⇌ ADP + UDP  (buchnera)
   Genes: BU484 or BU434

2. APBCBUC_NDPK2, EC 2.7.4.6
   ATP + UDP ⇌ ADP + UTP  (buchnera)
   Genes: BB0006

3. APBCBUC_CTPS2, EC 6.3.4.2
   ATP + L-Glutamine + H2O + UTP → ADP + CTP + L-Glutamate + 2 H+ + Phosphate  (buchnera)
   Genes: BU416

4. APBCAPI_UMPK, EC 2.7.4.14
   ATP + UMP ⇌ ADP + UDP  (aphid)
   Genes: ACYPI006705

5. APBCAPI_NDPK2, EC 2.7.4.6
   ATP + UDP → ADP + UTP  (aphid)
   Genes: ACYPI008925

6. APBCAPI_CTPS2, EC 6.3.4.2
   ATP + L-Glutamine + H2O + UTP → ADP + CTP + L-Glutamate + 2 H+ + Phosphate  (aphid)
   Genes: ACYPI010091

7. HAMIHAM_UMPK, EC 2.7.4.14
   ATP + UMP ⇌ ADP + UDP  (hamiltonella)
   Genes: PROKKA_00302 or PROKKA_00680

8. HAMIHAM_NDPK2, EC 2.7.4.6
   ATP + UDP ⇌ ADP + UTP  (hamiltonella)
   Genes: PROKKA_00750

9. HAMIHAM_CTPS1, EC 6.3.4.2
   ATP + Ammonium + UTP ⇌ ADP + CTP + 2 H+ + Phosphate  (hamiltonella)
   Genes: PROKKA_00739

10. HAMIHAM_CTPS2, EC 6.3.4.2
   ATP + L-Glutamine + H2O + UTP → ADP + CTP + L-Glutamate + 2 H+ + Phosphate  (hamiltonella)
   Genes: PROKKA_00739

Genes: BU484, BU434, BB0006, BU416, ACYPI006705, ACYPI008925, ACYPI010091, PROKKA_00302, PROKKA_00680, PROKKA_00750, PROKKA_00739